Inositol phosphate metabolism in Anaerotruncus sp. CAG:528
Subsystem of 1262700.0 (lanl/friendlyNets), a genome-scale metabolic model of Anaerotruncus sp. CAG:528. It holds 6 reactions and 5 genes.
The model file names no subsystems; reactions are grouped by the subsystem or pathway that their identifiers have in BiGG, VMH, KEGG or MetaCyc, so a group may be only a fragment of its pathway.

1. 1D-myo-Inositol 1-phosphate phosphohydrolase (rxn00881_c0), EC 3.1.3.25
   Inositol 1-phosphate + H2O -> L-Inositol + Phosphate  (cytosol)
   Genes: CDA11930.1

2. ATP:5-dehydro-2-deoxy-D-gluconate 6-phosphotransferase (rxn03023_c0), EC 2.7.1.92
   5-Dehydro-2-deoxy-D-gluconate + ATP -> DKHP + ADP + H+  (cytosol)
   Genes: CDA12086.1

3. 2-Deoxy-5-keto-D-gluconic acid 6-phosphate Dihydroxyacetone phosphate-lyase (rxn01176_c0), EC 4.1.2.29
   DKHP <-> 3-Oxopropanoate + Glycerone-phosphate  (cytosol)
   Genes: CDA12085.1

4. 5-Deoxy-glucuranate isomerase (rxn12146_c0), EC 5.3.1.-
   5-Deoxy glucuronic acid <-> DKH  (cytosol)
   Genes: CDA12102.1

5. 1D-myo-Inositol 4-phosphate phosphohydrolase (rxn00882_c0), EC 3.1.3.25
   Inositol 4-phosphate + H2O -> Phosphate + L-Inositol  (cytosol)
   Genes: CDA11930.1

6. 2,4,6/3,5-Pentahydroxycyclohexanone hydro-lyase (rxn02007_c0), EC 4.2.1.44
   2-Inosose -> DKDI + H2O  (cytosol)
   Genes: CDA12733.1

Genes: CDA11930.1, CDA12086.1, CDA12085.1, CDA12102.1, CDA12733.1